One subsystem of EMBL GEMs Halomonas campaniensis LS21, a genome-scale metabolic model of Halomonas campaniensis LS21: 4 reactions and 3 genes.
The model file names no subsystems; reactions are grouped by the subsystem or pathway that their identifiers have in BiGG, VMH, KEGG or MetaCyc, so a group may be only a fragment of its pathway.

1. Acetyl CoA C acyltransferase  decanoyl CoA, EC 2.3.1.16
   Acetyl-CoA + Decanoyl CoA <-> 3-Oxododecanoyl-CoA + CoA  (cytosol)
   Genes: WP_038480536.1

2. Acetyl CoA C acyltransferase  dodecanoyl CoA
   Acetyl-CoA + Dodecanoyl CoA n C120CoA <-> 3-Oxotetradecanoyl-CoA + CoA  (cytosol)
   Genes: WP_038480536.1

3. Acyl CoA dehydrogenase  decanoyl CoA, EC 1.1.1, 1.3.99.3
   NAD+ + Decanoyl CoA <-> Trans-Dec-2-enoyl-CoA + H+ + NADH  (cytosol)
   Genes: WP_038483024.1 or WP_038485105.1

4. Acyl CoA dehydrogenase  dodecanoyl CoA
   NAD+ + Dodecanoyl CoA n C120CoA <-> H+ + NADH + Trans Dodec 2 enoyl CoA  (cytosol)
   Genes: WP_038483024.1 or WP_038485105.1

Subsystem: Lipids